Tryptophan metabolism in Xanthomonas campestris pv. campestris (strain B100)
Subsystem of Path2Models BMID000000141117, a genome-scale metabolic model of Xanthomonas campestris pv. campestris (strain B100). It holds 26 reactions and 26 genes.
The model assigns no subsystems; reactions are grouped by the KEGG pathway of their KEGG reaction, so a group may be only a fragment of its pathway. Arrows are two-way because the pipeline did not curate directions.

1. (S)-3-Hydroxybutanoyl-CoA hydro-lyase, EC 4.2.1.-, 4.2.1.116, 4.2.1.17, 4.2.1.55
   H2O + crotonoyl-CoA(4-) <=> (S)-3-hydroxybutanoyl-CoA(4-)  (intracellular)
   Genes: xccb100_3037 or xccb100_2726 or MetaCyc_GHW4_3101_MONOMER

2. (S)-3-Hydroxybutanoyl-CoA:NAD+ oxidoreductase, EC 1.1.1.157, 1.1.1.211, 1.1.1.35
   H(+) + NADH(2-) + acetoacetyl-CoA(4-) <=> (S)-3-hydroxybutanoyl-CoA(4-) + NAD(+)  (intracellular)
   Genes: xccb100_2278 or xccb100_3037

3. 2-oxoadipate dehydrogenase complex, EC 1.2.1.52, 1.2.4.2, 1.8.1.4, 2.3.1.61
   CoA + 2-oxoadipate(2-) + NAD(+) <=> NADH(2-) + CO(2) + glutaryl-CoA(5-)  (intracellular)
   Genes: xccb100_2785

4. Glutaryl-CoA:(acceptor) 2,3-oxidoreductase (decarboxylating), EC 1.3.8.6, 1.3.99.7
   CO(2) + crotonoyl-CoA(4-) + a reduced electron-transfer flavoprotein <=> Electron-transferring flavoprotein + glutaryl-CoA(5-)  (intracellular)
   Genes: xccb100_2869

5. 2-Amino-3-carboxymuconate semialdehyde carboxy-lyase, EC 4.1.1.45
   2 H(+) + cis,cis-2-amino-3-(3-oxoprop-1-enyl)but-2-enedioate <=> CO(2) + 2-aminomuconic 6-semialdehyde  (intracellular)

6. 2-Aminomuconate semialdehyde:NAD+ 6-oxidoreductase, EC 1.2.1.32
   H2O + 2-aminomuconic 6-semialdehyde + NAD(+) <=> 2 H(+) + NADH(2-) + 2-Aminomuconate  (intracellular)
   Genes: MetaCyc_GHW4_112_MONOMER

7. 2-aminomuconate aminohydrolase, EC 3.5.99.5
   H(+) + H2O + 2-Aminomuconate <=> H(+) + NH4(+) + (3E)-2-oxohex-3-enedioate  (intracellular)

8. 5-Hydroxykynurenamine:oxygen oxidoreductase(deaminating)(flavin-containing), EC 1.4.3.4
   H2O + 5-hydroxykynurenamine + dioxygen <=> NH4(+) + H2O + hydrogen peroxide + quinoline-4,6-diol  (intracellular)
   Genes: xccb100_0906

9. 3-Hydroxykynurenamine:oxygen oxidoreductase(deaminating)(flavin-containing), EC 1.4.3.4
   dioxygen + 3-Hydroxykynurenamine <=> NH4(+) + hydrogen peroxide + quinoline-4,8-diol  (intracellular)
   Genes: xccb100_0906

10. 5-Hydroxytryptamine:oxygen oxidoreductase(deaminating)(flavin-containing), EC 1.4.3.21, 1.4.3.22, 1.4.3.4
   H(+) + H2O + serotonin + dioxygen <=> H(+) + (5-hydroxyindol-3-yl)acetaldehyde + NH4(+) + hydrogen peroxide  (intracellular)
   Genes: xccb100_0906

11. 5-Hydroxyindoleacetaldehyde:NAD+ oxidoreductase, EC 1.2.1.3
   2 H(+) + NADH(2-) + (5-hydroxyindol-3-yl)acetate <=> (5-hydroxyindol-3-yl)acetaldehyde + H2O + NAD(+)  (intracellular)
   Genes: xccb100_0110 or xccb100_2474 or MetaCyc_GHW4_112_MONOMER

12. 5-hydroxyindoleacetaldehyde:oxygen oxidoreductase, EC 1.2.3.1
   H(+) + (5-hydroxyindol-3-yl)acetate + hydrogen peroxide <=> (5-hydroxyindol-3-yl)acetaldehyde + H2O + dioxygen  (intracellular)
   Genes: xccb100_0110 or xccb100_2474

13. R02670, EC 1.11.1.21, 1.11.1.6
   2 H(+) + 2 hydrogen peroxide + 2 superoxide + Cinnavalininate <=> 2 3-hydroxyanthranilate + 4 dioxygen  (intracellular)
   Genes: xccb100_3235 or xccb100_4094 or xccb100_4136 or xccb100_3134

14. 3-Hydroxyanthranilate:oxygen 3,4-oxidoreductase (decyclizing), EC 1.13.11.6
   H(+) + cis,cis-2-amino-3-(3-oxoprop-1-enyl)but-2-enedioate <=> 3-hydroxyanthranilate + dioxygen  (intracellular)
   Genes: xccb100_2705 or MetaCyc_GHW4_2765_MONOMER

15. 3-Hydroxy-L-kynurenine hydrolase, EC 3.7.1.3
   H2O + 3-hydroxy-L-kynurenine zwitterion <=> H(+) + L-alanine zwitterion + 3-hydroxyanthranilate  (intracellular)
   Genes: xccb100_2707 or MetaCyc_GHW4_2767_MONOMER

16. Formylkynurenine hydrolase, EC 3.7.1.3
   H(+) + N-formylanthranilate + L-alanine zwitterion <=> N-formyl-L-kynurenine zwitterion + H2O  (intracellular)
   Genes: xccb100_2707

17. L-tryptophan:oxygen 2,3-oxidoreductase (decyclizing), EC 1.13.11.11, 1.13.11.52
   dioxygen + L-tryptophan zwitterion <=> N-formyl-L-kynurenine zwitterion  (intracellular)
   Genes: xccb100_0466

18. L-Kynurenine hydrolase, EC 3.7.1.3
   H2O + L-kynurenine zwitterion <=> H(+) + anthranilate + L-alanine zwitterion  (intracellular)
   Genes: xccb100_2707 or MetaCyc_GHW4_2767_MONOMER

19. L-Kynurenine,NADPH:oxygen oxidoreductase (3-hydroxylating), EC 1.14.13.9
   H2O + NADP(+) + 3-hydroxy-L-kynurenine zwitterion <=> H(+) + L-kynurenine zwitterion + dioxygen + NADPH  (intracellular)
   Genes: xccb100_2708 or MetaCyc_GHW4_2768_MONOMER

20. Tryptamine:oxygen oxidoreductase(deaminating), EC 1.4.3.21, 1.4.3.22, 1.4.3.4
   H(+) + H2O + dioxygen + tryptaminium <=> H(+) + NH4(+) + hydrogen peroxide + indole-3-acetaldehyde  (intracellular)
   Genes: xccb100_0906

21. Indole-3-acetaldehyde:NAD+ oxidoreductase, EC 1.2.1.3
   H2O + indole-3-acetaldehyde + NAD(+) <=> 2 H(+) + NADH(2-) + indole-3-acetate  (intracellular)
   Genes: xccb100_0110 or xccb100_2474 or MetaCyc_GHW4_112_MONOMER

22. Indole-3-acetamide amidohydrolase, EC 3.5.1.4
   H2O + indole-3-acetamide <=> NH4(+) + indole-3-acetate  (intracellular)
   Genes: xccb100_3430 or MetaCyc_GHW4_320_MONOMER or MetaCyc_GHW4_3508_MONOMER

23. L-tryptophan:oxygen 2-oxidoreductase (decarboxylating), EC 1.13.12.3
   dioxygen + L-tryptophan zwitterion <=> CO(2) + H2O + indole-3-acetamide  (intracellular)

24. Indole-3-acetamide hydro-lyase, EC 4.2.1.84
   indole-3-acetamide <=> indole-3-acetonitrile + H2O  (intracellular)

25. Acetyl-CoA:acetyl-CoA C-acetyltransferase, EC 2.3.1.16, 2.3.1.9
   CoA + acetoacetyl-CoA(4-) <=> 2 acetyl-CoA(4-)  (intracellular)
   Genes: xccb100_0215 or xccb100_3005

26. R04293
   H2O + quinolinate(2-) <=> cis,cis-2-amino-3-(3-oxoprop-1-enyl)but-2-enedioate  (intracellular)

Genes: xccb100_2278, xccb100_3037, xccb100_2726, MetaCyc_GHW4_3101_MONOMER, xccb100_0215, xccb100_3005, xccb100_2869, xccb100_3235, xccb100_4094, xccb100_4136, xccb100_3134, xccb100_0906, xccb100_2785, xccb100_2705, MetaCyc_GHW4_2765_MONOMER, xccb100_2707, xccb100_2708, MetaCyc_GHW4_2768_MONOMER, MetaCyc_GHW4_2767_MONOMER, xccb100_0466, xccb100_0110, xccb100_2474, MetaCyc_GHW4_112_MONOMER, xccb100_3430, MetaCyc_GHW4_320_MONOMER, MetaCyc_GHW4_3508_MONOMER